A KEGG organism pathway
Organism: Pseudoalteromonas shioyasakiensis (Prokaryotes > Bacteria > other Gammaproteobacteria > Pseudoalteromonas)
The steps and any description are KEGG's general ones. This genome's genes are matched to them by orthology.

Reaction sequence 1:
1) Pyruvate => (S)-2-Acetolactate. (S)-2-Acetolactate + CO2 <=> 2 Pyruvate (R00226, EC 2.2.1.6). Catalysed by acetolactate synthase I/II/III large subunit: KQ246_15985; acetolactate synthase I/III small subunit: ilvN (KQ246_17625); acetolactate synthase II small subunit: ilvM (KQ246_15990).
2) (S)-2-Acetolactate <=> 3-Hydroxy-3-methyl-2-oxobutanoic acid (R05071, EC 1.1.1.86). Catalysed by ketol-acid reductoisomerase: ilvC (KQ246_08335).
3) 3-Hydroxy-3-methyl-2-oxobutanoic acid => (R)-2,3-Dihydroxy-3-methylbutanoate. (R)-2,3-Dihydroxy-3-methylbutanoate + NADP+ <=> 3-Hydroxy-3-methyl-2-oxobutanoic acid + NADPH + H+ (R04440, EC 1.1.1.86). Catalysed by ketol-acid reductoisomerase: ilvC.
- Alternative to steps 2-3: (S)-2-Acetolactate => (R)-2,3-Dihydroxy-3-methylbutanoate. (R)-2,3-Dihydroxy-3-methylbutanoate + NADP+ <=> (S)-2-Acetolactate + NADPH + H+ (R04439, EC 1.1.1.86). Catalysed by ketol-acid reductoisomerase: ilvC.
4) (R)-2,3-Dihydroxy-3-methylbutanoate => 3-Methyl-2-oxobutanoic acid. (R)-2,3-Dihydroxy-3-methylbutanoate <=> 3-Methyl-2-oxobutanoic acid + H2O (R04441, EC 4.2.1.9). Catalysed by dihydroxy-acid dehydratase: ilvD (KQ246_15995).
5) 3-Methyl-2-oxobutanoic acid <=> L-Valine. L-Valine + 2-Oxoglutarate <=> 3-Methyl-2-oxobutanoic acid + L-Glutamate (R01214, EC 2.6.1.42). Catalysed by branched-chain amino acid aminotransferase: KQ246_04515.
6) New starting compound: 2-Oxobutanoate => (S)-2-Aceto-2-hydroxybutanoate. Pyruvate + 2-Oxobutanoate <=> (S)-2-Aceto-2-hydroxybutanoate + CO2 (R08648, EC 2.2.1.6). Catalysed by acetolactate synthase I/II/III large subunit: KQ246_15985; acetolactate synthase I/III small subunit: ilvN; acetolactate synthase II small subunit: ilvM.
7) (S)-2-Aceto-2-hydroxybutanoate <=> (R)-3-Hydroxy-3-methyl-2-oxopentanoate (R05069, EC 1.1.1.86). Catalysed by ketol-acid reductoisomerase: ilvC.
8) (R)-3-Hydroxy-3-methyl-2-oxopentanoate => (R)-2,3-Dihydroxy-3-methylpentanoate. (R)-2,3-Dihydroxy-3-methylpentanoate + NADP+ <=> (R)-3-Hydroxy-3-methyl-2-oxopentanoate + NADPH + H+ (R05068, EC 1.1.1.86). Catalysed by ketol-acid reductoisomerase: ilvC.
9) (R)-2,3-Dihydroxy-3-methylpentanoate => (S)-3-Methyl-2-oxopentanoic acid. (R)-2,3-Dihydroxy-3-methylpentanoate <=> (S)-3-Methyl-2-oxopentanoic acid + H2O (R05070, EC 4.2.1.9). Catalysed by dihydroxy-acid dehydratase: ilvD.
10) (S)-3-Methyl-2-oxopentanoic acid <=> L-Isoleucine. L-Isoleucine + 2-Oxoglutarate <=> (S)-3-Methyl-2-oxopentanoic acid + L-Glutamate (R02199, EC 2.6.1.42). Catalysed by branched-chain amino acid aminotransferase: KQ246_04515.

Reaction sequence 2:
1) Oxaloacetate + Acetyl-CoA => Citrate. Citrate + CoA <=> Acetyl-CoA + H2O + Oxaloacetate (R00351, EC 2.3.3.1, 2.3.3.5). Catalysed by citrate synthase: KQ246_06030; 2-methylcitrate synthase: prpC (KQ246_04895).
2) Citrate => Isocitrate. Citrate <=> cis-Aconitate + H2O (R01325, EC 4.2.1.3). Catalysed by aconitate hydratase 2 / 2-methylisocitrate dehydratase: acnB (KQ246_15305); aconitate hydratase A / 2-methylisocitrate dehydratase: acnA (KQ246_15165). Then: Isocitrate <=> cis-Aconitate + H2O (R01900, EC 4.2.1.3). Catalysed by aconitate hydratase 2 / 2-methylisocitrate dehydratase: acnB; aconitate hydratase A / 2-methylisocitrate dehydratase: acnA. Alternatively: Citrate <=> Isocitrate (R01324, EC 4.2.1.3). Catalysed by aconitate hydratase 2 / 2-methylisocitrate dehydratase: acnB; aconitate hydratase A / 2-methylisocitrate dehydratase: acnA.
3) Isocitrate => 2-Oxoglutarate. Isocitrate + NADP+ <=> Oxalosuccinate + NADPH + H+ (R01899, EC 1.1.1.42). Catalysed by isocitrate dehydrogenase: icd (KQ246_04035). Then: Oxalosuccinate <=> 2-Oxoglutarate + CO2 (R00268, EC 1.1.1.42). Catalysed by isocitrate dehydrogenase: icd. Alternatively: Isocitrate + NADP+ <=> 2-Oxoglutarate + CO2 + NADPH + H+ (R00267, EC 1.1.1.42). Catalysed by isocitrate dehydrogenase: icd. Alternatively: Isocitrate + NAD+ <=> 2-Oxoglutarate + CO2 + NADH + H+ (R00709, EC 1.1.1.41). Catalysed by isocitrate dehydrogenase (NAD+): KQ246_17640.

Reaction sequence 3:
1) L-Glutamate => N-Acetyl-L-glutamate. Acetyl-CoA + L-Glutamate <=> CoA + N-Acetyl-L-glutamate (R00259, EC 2.3.1.1). Catalysed by amino-acid N-acetyltransferase: argA (KQ246_05985).
2) N-Acetyl-L-glutamate => N-Acetyl-L-glutamate 5-phosphate. ATP + N-Acetyl-L-glutamate <=> ADP + N-Acetyl-L-glutamate 5-phosphate (R02649, EC 2.7.2.8). Catalysed by acetylglutamate kinase: argB (KQ246_11150).
3) N-Acetyl-L-glutamate 5-phosphate => N-Acetyl-L-glutamate 5-semialdehyde. N-Acetyl-L-glutamate 5-semialdehyde + Orthophosphate + NADP+ <=> N-Acetyl-L-glutamate 5-phosphate + NADPH + H+ (R03443, EC 1.2.1.38). Catalysed by N-acetyl-gamma-glutamyl-phosphate reductase: argC (KQ246_11155).
4) N-Acetyl-L-glutamate 5-semialdehyde => N-Acetylornithine. N-Acetylornithine + 2-Oxoglutarate <=> N-Acetyl-L-glutamate 5-semialdehyde + L-Glutamate (R02283, EC 2.6.1.11). Catalysed by acetylornithine/N-succinyldiaminopimelate aminotransferase: KQ246_12915, KQ246_21095.
5) N-Acetylornithine => L-Ornithine. N-Acetylornithine + H2O <=> Acetate + L-Ornithine (R00669, EC 3.5.1.16). Catalysed by acetylornithine deacetylase: argE (KQ246_11160).

Reaction sequence 4:
1) 3-Methyl-2-oxobutanoic acid + Acetyl-CoA => alpha-Isopropylmalate. alpha-Isopropylmalate + CoA <=> Acetyl-CoA + 3-Methyl-2-oxobutanoic acid + H2O (R01213, EC 2.3.3.13). Catalysed by 2-isopropylmalate synthase: leuA (KQ246_13205).
2) alpha-Isopropylmalate => (2R,3S)-3-Isopropylmalate. alpha-Isopropylmalate <=> 2-Isopropylmaleate + H2O (R03968, EC 4.2.1.33). Catalysed by 3-isopropylmalate/(R)-2-methylmalate dehydratase large subunit: leuC (KQ246_13195); 3-isopropylmalate/(R)-2-methylmalate dehydratase small subunit: leuD (KQ246_13190). Then: (2R,3S)-3-Isopropylmalate <=> 2-Isopropylmaleate + H2O (R04001, EC 4.2.1.33). Catalysed by 3-isopropylmalate/(R)-2-methylmalate dehydratase large subunit: leuC; 3-isopropylmalate/(R)-2-methylmalate dehydratase small subunit: leuD.
3) (2R,3S)-3-Isopropylmalate => 4-Methyl-2-oxopentanoate. (2R,3S)-3-Isopropylmalate + NAD+ <=> (2S)-2-Isopropyl-3-oxosuccinate + NADH + H+ (R04426, EC 1.1.1.85). Catalysed by 3-isopropylmalate dehydrogenase: leuB (KQ246_13200). Then: 4-Methyl-2-oxopentanoate + CO2 <=> (2S)-2-Isopropyl-3-oxosuccinate (R01652). Non-enzymatic.

Reaction sequence 5 (genes listed for only part of it):
1) Pyruvate => (R)-2-Methylmalate. Reaction R07399. No gene is listed for this step.
2) (R)-2-Methylmalate => 2-Methylmaleate. (R)-2-Methylmalate <=> 2-Methylmaleate + H2O (R03896, EC 4.2.1.35). Catalysed by 3-isopropylmalate/(R)-2-methylmalate dehydratase large subunit: leuC; 3-isopropylmalate/(R)-2-methylmalate dehydratase small subunit: leuD.
3) 2-Methylmaleate => D-erythro-3-Methylmalate. 2-Methylmaleate + H2O <=> D-erythro-3-Methylmalate (R03898, EC 4.2.1.35). Catalysed by 3-isopropylmalate/(R)-2-methylmalate dehydratase large subunit: leuC; 3-isopropylmalate/(R)-2-methylmalate dehydratase small subunit: leuD.
4) D-erythro-3-Methylmalate => 2-Oxobutanoate. 2-Oxobutanoate + CO2 + NADH + H+ <=> D-erythro-3-Methylmalate + NAD+ (R00994, EC 1.1.1.85). Catalysed by 3-isopropylmalate dehydrogenase: leuB.

Further reactions:
- L-Aspartate => 4-Phospho-L-aspartate. ATP + L-Aspartate <=> ADP + 4-Phospho-L-aspartate (R00480, EC 2.7.2.4). Catalysed by aspartate kinase: KQ246_10200.
- 4-Phospho-L-aspartate => L-Aspartate 4-semialdehyde. L-Aspartate 4-semialdehyde + Orthophosphate + NADP+ <=> 4-Phospho-L-aspartate + NADPH + H+ (R02291, EC 1.2.1.11). Catalysed by aspartate-semialdehyde dehydrogenase: KQ246_08075, asd (KQ246_18080).
- 2-Oxoglutarate <=> L-Glutamate. L-Alanine + 2-Oxoglutarate <=> Pyruvate + L-Glutamate (R00258, EC 2.6.1.2). Catalysed by alanine-synthesizing transaminase: KQ246_04145.
- Links 2-Oxoglutarate + L-Phenylalanine and L-Glutamate + Phenylpyruvate. L-Phenylalanine + 2-Oxoglutarate <=> Phenylpyruvate + L-Glutamate (R00694, EC 2.6.1.1). Catalysed by aspartate aminotransferase: KQ246_02300.
- Links 2-Oxoglutarate + L-Tyrosine and L-Glutamate + 3-(4-Hydroxyphenyl)pyruvate. L-Tyrosine + 2-Oxoglutarate <=> 3-(4-Hydroxyphenyl)pyruvate + L-Glutamate (R00734, EC 2.6.1.1). Catalysed by aspartate aminotransferase: KQ246_02300.
- 2-Oxoglutarate => Succinyl-CoA. 2-Oxoglutarate + CoA + NAD+ <=> Succinyl-CoA + CO2 + NADH + H+ (R08549, EC 1.2.1.105). Catalysed by 2-oxoglutarate dehydrogenase E1 component: KQ246_06005; dihydrolipoyl dehydrogenase: lpdA (KQ246_17390).
- 2-Oxoadipate => Glutaryl-CoA. 2-Oxoadipate + CoA + NAD+ <=> Glutaryl-CoA + CO2 + NADH + H+ (R01933, EC 1.2.1.-). Catalysed by dihydrolipoyl dehydrogenase: lpdA.
- Pyruvate => Acetyl-CoA. Pyruvate + CoA + NAD+ <=> Acetyl-CoA + CO2 + NADH + H+ (R00209, EC 1.2.1.104). Catalysed by dihydrolipoyl dehydrogenase: lpdA.
- 3-Methyl-2-oxobutanoic acid => 2-Methylpropanoyl-CoA. 3-Methyl-2-oxobutanoic acid + CoA + NAD+ <=> 2-Methylpropanoyl-CoA + CO2 + NADH + H+ (R01210, EC 1.2.1.25). Catalysed by 2-oxoisovalerate dehydrogenase E1 component subunit alpha: KQ246_05215; 2-oxoisovalerate dehydrogenase E1 component subunit beta: KQ246_05220; dihydrolipoyl dehydrogenase: lpdA.
- 2-Oxobutanoate <=> (S)-2-Aminobutanoate. (S)-2-Aminobutanoate + 2-Oxoglutarate <=> 2-Oxobutanoate + L-Glutamate (R10991, EC 2.6.1.42). Catalysed by branched-chain amino acid aminotransferase: KQ246_04515.
- (S)-3-Methyl-2-oxopentanoic acid => (S)-2-Methylbutanoyl-CoA. (S)-3-Methyl-2-oxopentanoic acid + CoA + NAD+ <=> (S)-2-Methylbutanoyl-CoA + CO2 + NADH + H+ (R03171, EC 1.2.1.25). Catalysed by 2-oxoisovalerate dehydrogenase E1 component subunit alpha: KQ246_05215; 2-oxoisovalerate dehydrogenase E1 component subunit beta: KQ246_05220; dihydrolipoyl dehydrogenase: lpdA.
- Oxaloacetate <=> L-Aspartate. L-Aspartate + 2-Oxoglutarate <=> Oxaloacetate + L-Glutamate (R00355, EC 2.6.1.1). Catalysed by aspartate aminotransferase: KQ246_02300.
- alpha-Isopropylmalate => (2R,3S)-3-Isopropylmalate. (2R,3S)-3-Isopropylmalate <=> alpha-Isopropylmalate (R10170, EC 4.2.1.33). Catalysed by 3-isopropylmalate/(R)-2-methylmalate dehydratase large subunit: leuC; 3-isopropylmalate/(R)-2-methylmalate dehydratase small subunit: leuD.
- (2R,3S)-3-Isopropylmalate => 4-Methyl-2-oxopentanoate. (2R,3S)-3-Isopropylmalate + NAD+ <=> 4-Methyl-2-oxopentanoate + CO2 + NADH + H+ (R10052, EC 1.1.1.85). Catalysed by 3-isopropylmalate dehydrogenase: leuB.
- 4-Methyl-2-oxopentanoate <=> L-Leucine. L-Leucine + 2-Oxoglutarate <=> 4-Methyl-2-oxopentanoate + L-Glutamate (R01090, EC 2.6.1.42). Catalysed by branched-chain amino acid aminotransferase: KQ246_04515.
- 4-Methyl-2-oxopentanoate => 3-Methylbutanoyl-CoA. 4-Methyl-2-oxopentanoate + CoA + NAD+ <=> 3-Methylbutanoyl-CoA + CO2 + NADH + H+ (R01651, EC 1.2.1.25). Catalysed by 2-oxoisovalerate dehydrogenase E1 component subunit alpha: KQ246_05215; 2-oxoisovalerate dehydrogenase E1 component subunit beta: KQ246_05220; dihydrolipoyl dehydrogenase: lpdA.
- 2-(2'-Methylthio)ethylmalic acid <=> 3-(2'-Methylthio)ethylmalic acid (R08620, EC 4.2.1.170). Catalysed by 3-isopropylmalate/(R)-2-methylmalate dehydratase large subunit: leuC.
- Links 2-Oxo-5-methylthiopentanoic acid and Homomethionine. 2-Oxo-5-methylthiopentanoic acid + L-Amino acid <=> Homomethionine + 2-Oxo acid (R08622, EC 2.6.1.-). Catalysed by branched-chain amino acid aminotransferase: KQ246_04515.
- 2-(3'-Methylthio)propylmalic acid <=> 3-(3'-Methylthio)propylmalic acid (R08624, EC 4.2.1.170). Catalysed by 3-isopropylmalate/(R)-2-methylmalate dehydratase large subunit: leuC.
- Links 2-Oxo-6-methylthiohexanoic acid and Dihomomethionine. 2-Oxo-6-methylthiohexanoic acid + L-Amino acid <=> Dihomomethionine + 2-Oxo acid (R08626, EC 2.6.1.-). Catalysed by branched-chain amino acid aminotransferase: KQ246_04515.
- 2-(4'-Methylthio)butylmalic acid <=> 3-(4'-Methylthio)butylmalic acid (R08628, EC 4.2.1.170). Catalysed by 3-isopropylmalate/(R)-2-methylmalate dehydratase large subunit: leuC.
- 2-(5'-Methylthio)pentylmalic acid <=> 3-(5'-Methylthio)pentylmalic acid (R08634, EC 4.2.1.170). Catalysed by 3-isopropylmalate/(R)-2-methylmalate dehydratase large subunit: leuC.
- 2-(6'-Methylthio)hexylmalic acid <=> 3-(6'-Methylthio)hexylmalic acid (R08641, EC 4.2.1.170). Catalysed by 3-isopropylmalate/(R)-2-methylmalate dehydratase large subunit: leuC.
- 2-(7'-Methylthio)heptylmalic acid <=> 3-(7'-Methylthio)heptylmalic acid (R08645, EC 4.2.1.170). Catalysed by 3-isopropylmalate/(R)-2-methylmalate dehydratase large subunit: leuC.

The pathway described above: 2-Oxocarboxylic acid metabolism - Pseudoalteromonas shioyasakiensis
KEGG pathway psho01210
Class: Pathway map

Modules complete in this genome:
- Valine/isoleucine biosynthesis, pyruvate => valine / 2-oxobutanoate => isoleucine (M00019)
- Ornithine biosynthesis, glutamate => ornithine (M00028)
- Citrate cycle, first carbon oxidation, oxaloacetate => 2-oxoglutarate (M00010)
- Leucine biosynthesis, 2-oxoisovalerate => 2-oxoisocaproate (M00432)
